One subsystem of AGORA2 Enterococcus faecalis T8, a genome-scale metabolic model of Enterococcus faecalis T8, version 2.01: 7 reactions and 11 genes.

1. diaminohydroxyphosphoribosylaminopyrimidine deaminase, EC 3.5.4.26
   2,5-Diamino-6-hydroxy-4-(5-phosphoribosylamino)-pyrimidine + H2O + H+ => 5-Amino-6-(5-phosphoribosylamino)uracil + Ammonium  (cytosol)
   Genes: WP_002388316.1

2. Ferroxidase, EC 1.16.3.1
   4 Fe2+ + 4 H+ + O2 => 4 Fe3+ + 2 H2O  (cytosol)
   Genes: EFYG_RS17275

3. GTP diphosphokinase, EC 2.7.6.5
   ATP + GTP => AMP + Guanosine 3-diphosphate 5-triphosphate + H+  (cytosol)
   Genes: EFYG_RS10390 or (WP_002388401.1 or WP_002381475.1 or EFYG_RS12830 or WP_002357079.1)

4. pyrimidine phosphatase, EC 3.1.3.-
   5-Amino-6-(5-phosphoribitylamino)uracil + H2O => 4-(1-D-Ribitylamino)-5-aminouracil + phosphate  (cytosol)
   Genes: 565639.4.362.peg

5. Riboflavin Kinase, EC 2.7.1.26
   ATP + Riboflavin => ADP + FMN + H+  (cytosol)
   Genes: 565639.4.1139_17_19.peg

6. FMN Adenylyltransferase, EC 2.7.7.2
   ATP + FMN + H+ => FAD + Diphosphate  (cytosol)
   Genes: 565639.4.1139_17_19.peg

7. FMN reductase, EC 1.5.1.29
   FMN + H+ + NADH => Reduced FMN + NAD+  (cytosol)
   Genes: WP_002388041.1 or WP_002357432.1

Genes: WP_002388316.1, EFYG_RS17275, 565639.4.1139_17_19.peg, WP_002388041.1, WP_002357432.1, EFYG_RS10390, WP_002388401.1, WP_002381475.1, EFYG_RS12830, WP_002357079.1, 565639.4.362.peg

Subsystem: Vitamin B2 metabolism